A KEGG organism pathway
Organism: Bacillus cereus FT9 (Prokaryotes > Bacteria > Bacilli > Bacillus)
The steps and any description are KEGG's general ones. This genome's genes are matched to them by orthology.

Reaction sequence 1
1. UMP <=> UDP. ATP + UMP <=> ADP + UDP (R00158, EC 2.7.4.22). Catalysed by uridylate kinase: BcrFT9_02951.
2. UDP <=> UTP. ATP + UDP <=> ADP + UTP (R00156, EC 2.7.4.6). Catalysed by nucleoside-diphosphate kinase: BcrFT9_01290.
3. UTP => CTP. ATP + UTP + Ammonia <=> ADP + Orthophosphate + CTP (R00571, EC 6.3.4.2). Catalysed by CTP synthase: BcrFT9_04286. Alternatively: ATP + UTP + L-Glutamine + H2O <=> ADP + Orthophosphate + CTP + L-Glutamate (R00573, EC 6.3.4.2). Catalysed by CTP synthase: BcrFT9_04286.
4. CTP <=> CDP. ATP + CDP <=> ADP + CTP (R00570, EC 2.7.4.6). Catalysed by nucleoside-diphosphate kinase: BcrFT9_01290.

Reaction sequence 2 (genes listed for only part of it)
1. L-Glutamine => Carbamoyl phosphate. 2 ATP + L-Glutamine + HCO3- + H2O <=> 2 ADP + Orthophosphate + L-Glutamate + Carbamoyl phosphate (R00575, EC 6.3.5.5). Catalysed by carbamoyl-phosphate synthase large subunit: BcrFT9_03009; carbamoyl-phosphate synthase small subunit: BcrFT9_03010.
2. Carbamoyl phosphate => N-Carbamoyl-L-aspartate. Carbamoyl phosphate + L-Aspartate <=> Orthophosphate + N-Carbamoyl-L-aspartate (R01397, EC 2.1.3.2). Catalysed by aspartate carbamoyltransferase catalytic subunit: BcrFT9_03011.
3. N-Carbamoyl-L-aspartate <=> (S)-Dihydroorotate. Reaction R01993. No gene is listed for this step.
4. (S)-Dihydroorotate <=> Orotate. (S)-Dihydroorotate + NAD+ <=> Orotate + H+ + NADH (R01869, EC 1.3.1.14). Catalysed by dihydroorotate dehydrogenase electron transfer subunit: BcrFT9_03008; dihydroorotate dehydrogenase (NAD+) catalytic subunit: BcrFT9_03007.
5. Orotate + 5-Phospho-alpha-D-ribose 1-diphosphate <=> Orotidine 5'-phosphate. Orotidine 5'-phosphate + Diphosphate <=> Orotate + 5-Phospho-alpha-D-ribose 1-diphosphate (R01870, EC 2.4.2.10). Catalysed by orotate phosphoribosyltransferase: BcrFT9_00583.
6. Orotidine 5'-phosphate => UMP. Orotidine 5'-phosphate <=> UMP + CO2 (R00965, EC 4.1.1.23). Catalysed by orotidine-5'-phosphate decarboxylase: BcrFT9_03006.

Reaction sequence 3 (genes listed for only part of it)
1. UDP => dUDP. Reaction R02018. No gene is listed for this step.
2. dUDP <=> dUTP. ATP + dUDP <=> ADP + dUTP (R02331, EC 2.7.4.6). Catalysed by nucleoside-diphosphate kinase: BcrFT9_01290.
3. dUTP => dUMP. Reaction R02100. No gene is listed for this step.
4. dUMP => dTMP. dUMP + 5,10-Methylenetetrahydrofolate <=> Dihydrofolate + dTMP (R02101, EC 2.1.1.45). Catalysed by thymidylate synthase: BcrFT9_01782.
5. dTMP => dTDP. ATP + dTMP <=> ADP + dTDP (R02094, EC 2.7.4.9). Catalysed by dTMP kinase: BcrFT9_00034.
6. dTDP <=> dTTP. ATP + dTDP <=> ADP + dTTP (R02093, EC 2.7.4.6). Catalysed by nucleoside-diphosphate kinase: BcrFT9_01290.

Further reactions
- Uracil => UMP. UMP + Diphosphate <=> Uracil + 5-Phospho-alpha-D-ribose 1-diphosphate (R00966, EC 2.4.2.9). Catalysed by uracil phosphoribosyltransferase: BcrFT9_04266; pyrimidine operon attenuation protein / uracil phosphoribosyltransferase: BcrFT9_03013.
- UMP => Uridine. UMP + H2O <=> Uridine + Orthophosphate (R00963, EC 3.1.3.5). Catalysed by 5'-nucleotidase: BcrFT9_03970.
- Uridine => UMP. ATP + Uridine <=> ADP + UMP (R00964, EC 2.7.1.48). Catalysed by uridine kinase: BcrFT9_02353, BcrFT9_03446.
- Uridine => UMP. UTP + Uridine <=> UDP + UMP (R00967). Catalysed by uridine kinase: BcrFT9_02353, BcrFT9_03446.
- Uridine => UMP. GTP + Uridine <=> GDP + UMP (R00968, EC 2.7.1.48). Catalysed by uridine kinase: BcrFT9_02353, BcrFT9_03446.
- Uridine => UMP. ITP + Uridine <=> IDP + UMP (R00970). Catalysed by uridine kinase: BcrFT9_02353, BcrFT9_03446.
- Uridine <=> Uracil. Uridine + Orthophosphate <=> Uracil + alpha-D-Ribose 1-phosphate (R01876, EC 2.4.2.2). Catalysed by pyrimidine-nucleoside phosphorylase: BcrFT9_01555, BcrFT9_03194.
- Uridine => UMP. dGTP + Uridine <=> dGDP + UMP (R01880). Catalysed by uridine kinase: BcrFT9_02353, BcrFT9_03446.
- Uridine => UMP. dTTP + Uridine <=> dTDP + UMP (R02097). Catalysed by uridine kinase: BcrFT9_02353, BcrFT9_03446.
- Uridine => UMP. dCTP + Uridine <=> dCDP + UMP (R02327). Catalysed by uridine kinase: BcrFT9_02353, BcrFT9_03446.
- Uridine => UMP. dUTP + Uridine <=> dUDP + UMP (R02332). Catalysed by uridine kinase: BcrFT9_02353, BcrFT9_03446.
- dUMP => dUDP. ATP + dUMP <=> ADP + dUDP (R02098, EC 2.7.4.9). Catalysed by dTMP kinase: BcrFT9_00034.
- dUMP => Deoxyuridine. dUMP + H2O <=> Deoxyuridine + Orthophosphate (R02102, EC 3.1.3.5). Catalysed by 5'-nucleotidase: BcrFT9_03970.
- Deoxyuridine => dUMP. ATP + Deoxyuridine <=> ADP + dUMP (R02099, EC 2.7.1.21). Catalysed by thymidine kinase: BcrFT9_04279.
- Deoxyuridine <=> Uracil. Deoxyuridine + Orthophosphate <=> Uracil + 2-Deoxy-D-ribose 1-phosphate (R02484, EC 2.4.2.2). Catalysed by pyrimidine-nucleoside phosphorylase: BcrFT9_01555, BcrFT9_03194.
- dTMP => Thymidine. dTMP + H2O <=> Thymidine + Orthophosphate (R01569, EC 3.1.3.5). Catalysed by 5'-nucleotidase: BcrFT9_03970.
- Thymidine => dTMP. ATP + Thymidine <=> ADP + dTMP (R01567, EC 2.7.1.21). Catalysed by thymidine kinase: BcrFT9_04279.
- Thymidine <=> Thymine + 2-Deoxy-D-ribose 1-phosphate. Thymidine + Orthophosphate <=> Thymine + 2-Deoxy-D-ribose 1-phosphate (R01570, EC 2.4.2.2). Catalysed by pyrimidine-nucleoside phosphorylase: BcrFT9_01555, BcrFT9_03194.
- dTTP => dTMP. dTTP + H2O <=> dTMP + Diphosphate (R11323, EC 3.6.1.-). Catalysed by nucleoside triphosphate pyrophosphatase: BcrFT9_03520.
- UTP => UMP. UTP + H2O <=> UMP + Diphosphate (R00662, EC 3.6.1.-). Catalysed by nucleoside triphosphate pyrophosphatase: BcrFT9_03520.
- CTP => CMP. CTP + H2O <=> CMP + Diphosphate (R00515, EC 3.6.1.-). Catalysed by nucleoside triphosphate pyrophosphatase: BcrFT9_03520.
- Cytosine <=> Cytidine. Cytidine + Orthophosphate <=> Cytosine + alpha-D-Ribose 1-phosphate (R02296, EC 2.4.2.2). Catalysed by pyrimidine-nucleoside phosphorylase: BcrFT9_01555, BcrFT9_03194.
- Cytidine => CMP. ATP + Cytidine <=> ADP + CMP (R00513, EC 2.7.1.48). Catalysed by uridine kinase: BcrFT9_02353, BcrFT9_03446.
- CMP => Cytidine. CMP + H2O <=> Cytidine + Orthophosphate (R00511, EC 3.1.3.5). Catalysed by 5'-nucleotidase: BcrFT9_03970.
- Cytidine => CMP. UTP + Cytidine <=> UDP + CMP (R00516). Catalysed by uridine kinase: BcrFT9_02353, BcrFT9_03446.
- CMP <=> CDP. ATP + CMP <=> ADP + CDP (R00512, EC 2.7.4.25). Catalysed by CMP/dCMP kinase: BcrFT9_01276.
- dCDP <=> dCTP. ATP + dCDP <=> ADP + dCTP (R02326, EC 2.7.4.6). Catalysed by nucleoside-diphosphate kinase: BcrFT9_01290.
- dCMP => dUMP. dCMP + H2O <=> dUMP + Ammonia (R01663, EC 3.5.4.12). Catalysed by dCMP deaminase: BcrFT9_03405.
- dCMP => Deoxycytidine. dCMP + H2O <=> Deoxycytidine + Orthophosphate (R01664, EC 3.1.3.5). Catalysed by 5'-nucleotidase: BcrFT9_03970.
- Deoxycytidine => dCMP. ATP + Deoxycytidine <=> ADP + dCMP (R01666, EC 2.7.1.74). Catalysed by deoxyadenosine/deoxycytidine kinase: BcrFT9_00018.
- dCMP <=> dCDP. ATP + dCMP <=> ADP + dCDP (R01665, EC 2.7.4.25). Catalysed by CMP/dCMP kinase: BcrFT9_01276.
- 2'-Deoxy-5-hydroxymethylcytidine-5'-diphosphate => 2'-Deoxy-5-hydroxymethylcytidine-5'-triphosphate. 2'-Deoxy-5-hydroxymethylcytidine-5'-diphosphate + ATP <=> 2'-Deoxy-5-hydroxymethylcytidine-5'-triphosphate + ADP (R00139, EC 2.7.4.6). Catalysed by nucleoside-diphosphate kinase: BcrFT9_01290.
- Deoxycytidine => Deoxyuridine. Deoxycytidine + H2O <=> Deoxyuridine + Ammonia (R02485, EC 3.5.4.5). Catalysed by cytidine deaminase: BcrFT9_03381, BcrFT9_02645, BcrFT9_01556.
- Cytidine => CMP. GTP + Cytidine <=> GDP + CMP (R00517, EC 2.7.1.48). Catalysed by uridine kinase: BcrFT9_02353, BcrFT9_03446.
- Cytidine => CMP. dATP + Cytidine <=> dADP + CMP (R01548). Catalysed by uridine kinase: BcrFT9_02353, BcrFT9_03446.
- Cytidine => Uridine. Cytidine + H2O <=> Uridine + Ammonia (R01878, EC 3.5.4.5). Catalysed by cytidine deaminase: BcrFT9_03381, BcrFT9_02645, BcrFT9_01556.
- Cytidine => CMP. dGTP + Cytidine <=> dGDP + CMP (R02091). Catalysed by uridine kinase: BcrFT9_02353, BcrFT9_03446.
- Cytidine => CMP. dCTP + Cytidine <=> dCDP + CMP (R02371). Catalysed by uridine kinase: BcrFT9_02353, BcrFT9_03446.
- Cytidine => CMP. dUTP + Cytidine <=> dUDP + CMP (R02372). Catalysed by uridine kinase: BcrFT9_02353, BcrFT9_03446.
- 2',3'-Cyclic UMP => 3'-UMP. 2',3'-Cyclic UMP + H2O <=> 3'-UMP (R03538, EC 3.1.4.16). Catalysed by 2',3'-cyclic-nucleotide 2'-phosphodiesterase / 3'-nucleotidase: BcrFT9_03228, BcrFT9_02835; 2',3'-cyclic-nucleotide 2'-phosphodiesterase: BcrFT9_02906.
- 3'-UMP => Uridine. 3'-UMP + H2O <=> Uridine + Orthophosphate (R01877, EC 3.1.3.6). Catalysed by 2',3'-cyclic-nucleotide 2'-phosphodiesterase / 3'-nucleotidase: BcrFT9_03228, BcrFT9_02835.
- 2',3'-Cyclic CMP => 3'-CMP. 2',3'-Cyclic CMP + H2O <=> 3'-CMP (R03929, EC 3.1.4.16). Catalysed by 2',3'-cyclic-nucleotide 2'-phosphodiesterase / 3'-nucleotidase: BcrFT9_03228, BcrFT9_02835; 2',3'-cyclic-nucleotide 2'-phosphodiesterase: BcrFT9_02906.
- 3'-CMP => Cytidine. 3'-CMP + H2O <=> Cytidine + Orthophosphate (R02370, EC 3.1.3.6). Catalysed by 2',3'-cyclic-nucleotide 2'-phosphodiesterase / 3'-nucleotidase: BcrFT9_03228, BcrFT9_02835.

The pathway described above: Pyrimidine metabolism - Bacillus cereus FT9
KEGG pathway bcef00240
Class: Metabolism > Nucleotide metabolism

Modules complete in this genome
- Pyrimidine ribonucleotide biosynthesis, UMP => UDP/UTP,CDP/CTP (M00052)
